Fructose and mannose metabolism in Vibrio vulnificus YJ016
Subsystem of Vibrio vulnificus YJ016 (ModelSEED/ProjectNotebooks), a genome-scale metabolic model of Vibrio vulnificus YJ016. It holds 9 reactions and 9 genes.
The model file names no subsystems; reactions are grouped by the subsystem or pathway that their identifiers have in BiGG, VMH, KEGG or MetaCyc, so a group may be only a fragment of its pathway.

1. D-Fructose 1-phosphate D-glyceraldehyde-3-phosphate-lyase, EC 4.1.2.13
   D-fructose-1-phosphate <-> Glycerone-phosphate + D-Glyceraldehyde  (cytosol)
   Genes: peg_2925

2. L-Fuculose-1-phosphate lactaldehyde-lyase, EC 4.1.2.17
   L-Fuculose1-phosphate <-> L-Lactaldehyde + Glycerone-phosphate  (cytosol)
   Genes: peg_2244

3. ATP:D-fructose-1-phosphate 6-phosphotransferase, EC 2.7.1.56
   D-fructose-1-phosphate + ATP <-> D-fructose-1,6-bisphosphate + ADP  (cytosol)
   Genes: peg_4032

4. GDP-L-fucose:NADP+ 4-oxidoreductase (3,5-epimerizing), EC 1.1.1.271
   NADP + GDP-L-fucose <-> H+ + NADPH + GDP-4-dehydro-D-rhamnose  (cytosol)
   Genes: peg_418

5. D-Mannose 6-phosphate 1,6-phosphomutase, EC 5.4.2.8
   D-mannose-6-phosphate <-> D-Mannose1-phosphate  (cytosol)
   Genes: peg_421

6. GDP:D-mannose-1-phosphate guanylyltransferase, EC 2.7.7.22
   D-Mannose1-phosphate + GDP <-> H+ + Phosphate + GDP-mannose  (cytosol)
   Genes: peg_420

7. GDPmannose 4,6-hydro-lyase, EC 4.2.1.47
   GDP-mannose -> H2O + GDP-4-dehydro-D-rhamnose  (cytosol)
   Genes: peg_417

8. L-Fucose ketol-isomerase, EC 5.3.1.25, 5.3.1.3
   L-Fucose <-> L-Fuculose  (cytosol)
   Genes: peg_2247

9. ATP:L-fuculose 1-phosphotransferase, EC 2.7.1.51
   ATP + L-Fuculose <-> L-Fuculose1-phosphate + ADP  (cytosol)
   Genes: peg_2246

Genes: peg_2925, peg_2244, peg_4032, peg_2246, peg_418, peg_420, peg_417, peg_421, peg_2247